One subsystem of Generated by homology with MetaCyc database (JunGeng/Microbiota-D3), a genome-scale metabolic model of Bifidobacterium adolescentis ATCC 15703: 4 reactions and 5 genes.

1. carbamoyl phosphate synthase;carbamoyl-phosphate synthetase;carbamoyl phosphate synthetase;glutamine-dependent carbamoyl-phosphate synthase;carbamoyl-phosphate synthase (glutamine-hydrolysing), EC 6.3.5.5
   2 ATP + L-glutamine + hydrogencarbonate + H2O -> 2 ADP + carbamoyl phosphate + L-glutamate + 2 H+ + phosphate  (system)
   Genes: carB or WP_113736324.1

2. L-ornithine carbamoyltransferase;ornithine carbamoyltransferase, catabolic, EC 2.1.3.3
   carbamoyl phosphate + L-ornithine <-> L-citrulline + H+ + phosphate  (system)
   Genes: argF

3. arginosuccinate synthetase;argininosuccinate synthase, EC 6.3.4.5
   ATP + L-aspartate + L-citrulline -> AMP + L-arginino-succinate + diphosphate + H+  (system)
   Genes: WP_021913342.1

4. argininosuccinate lyase;argininosuccinase, EC 4.3.2.1
   L-arginino-succinate <-> L-arginine + fumarate  (system)
   Genes: argH

Subsystem: L-arginine biosynthesis IV (archaebacteria)